Carotenoid biosynthesis in Dinoroseobacter shibae (strain DFL 12)
Subsystem of Path2Models BMID000000140832, a genome-scale metabolic model of Dinoroseobacter shibae (strain DFL 12). It holds 28 reactions and 6 genes.
The model assigns no subsystems; reactions are grouped by the KEGG pathway of their KEGG reaction, so a group may be only a fragment of its pathway. Arrows are two-way because the pipeline did not curate directions.

reaction | equation | compartment | EC | gene rule | PMID
demethylspheroidene O-methyltransferase | H(+) + S-adenosyl-L-homocysteine + methoxyneurosporene ⇌ S-adenosyl-L-methionine + 1-hydroxyneurosporene | intracellular | 2.1.1.-, 2.1.1.210 | Dshi_3515 | -
1-hydroxy-1,2-dihydrolycopene:acceptor oxidoreductase | demethylspheroidene ⇌ 1-hydroxyneurosporene | intracellular | 1.3.99.27 | Dshi_3513 | -
lycopene hydro-lyase (1-hydroxy-1,2-dihydrolycopene-forming) | H2O + neurosporene ⇌ 1-hydroxyneurosporene | intracellular | 4.2.1.131 | Dshi_3512 | -
S-adenosyl-L-methionine:demethylspheroidene O-methyltransferase | H(+) + S-adenosyl-L-homocysteine + spheroidene ⇌ S-adenosyl-L-methionine + demethylspheroidene | intracellular | 2.1.1.210 | Dshi_3515 | -
S-adenosyl-L-methionine:demethylspheroidene O-methyltransferase | H(+) + S-adenosyl-L-homocysteine + spirilloxanthin ⇌ S-adenosyl-L-methionine + hydroxyspirilloxanthin | intracellular | 2.1.1.-, 2.1.1.210 | Dshi_3515 | -
1-hydroxy-1,2-dihydrolycopene:acceptor oxidoreductase | rhodovibrin ⇌ hydroxyspirilloxanthin | intracellular | 1.3.99.27 | Dshi_3513 | -
S-adenosyl-L-methionine:demethylspheroidene O-methyltransferase | H(+) + S-adenosyl-L-homocysteine + 3,4,3',4'-Tetrahydrospirilloxanthin ⇌ S-adenosyl-L-methionine + 3',4'-Dihydrorhodovibrin | intracellular | 2.1.1.210 | Dshi_3515 | -
lycopene hydro-lyase (1-hydroxy-1,2-dihydrolycopene-forming) | H2O + 3,4-Dihydroanhydrorhodovibrin ⇌ 3',4'-Dihydrorhodovibrin | intracellular | 4.2.1.131 | Dshi_3512 | -
S-adenosyl-L-methionine:demethylspheroidene O-methyltransferase | H(+) + S-adenosyl-L-homocysteine + 3,4-Dihydroanhydrorhodovibrin ⇌ rhodopin + S-adenosyl-L-methionine | intracellular | 2.1.1.210 | Dshi_3515 | -
1-hydroxy-1,2-dihydrolycopene:acceptor oxidoreductase | AH2 + (3E)-3,4-didehydrorhodopin ⇌ rhodopin + an oxidized electron acceptor | intracellular | 1.3.99.27 | Dshi_3513 | -
lycopene hydro-lyase (1-hydroxy-1,2-dihydrolycopene-forming) | H2O + lycopene ⇌ rhodopin | intracellular | 4.2.1.131 | Dshi_3512 | -
15-cis-phytoene:acceptor oxidoreductase | 15-cis-phytoene + an oxidized electron acceptor ⇌ all-trans-phytofluene + AH2 | intracellular | 1.3.99.-, 1.3.99.28, 1.3.99.29, 1.3.99.30, 1.3.99.31 | Dshi_3508 | -
15-cis-phytoene:acceptor oxidoreductase | all-trans-zeta-carotene + AH2 ⇌ all-trans-phytofluene + an oxidized electron acceptor | intracellular | 1.3.5.5, 1.3.99.-, 1.3.99.28, 1.3.99.29, 1.3.99.30, 1.3.99.31 | Dshi_3508 | -
Neurosporene, hydrogen-donor:oxygen oxidoreductase | 2 H2O + lycopene + an oxidized electron acceptor ⇌ AH2 + dioxygen + neurosporene | intracellular | 1.3.5.6, 1.3.99.26, 1.3.99.30, 1.3.99.31 | Dshi_3508 | -
zeta-Carotene, hydrogen-donor:oxygen oxidoreductase | 2 H2O + an oxidized electron acceptor + neurosporene ⇌ all-trans-zeta-carotene + AH2 + dioxygen | intracellular | 1.3.5.6, 1.3.99.26, 1.3.99.28, 1.3.99.30, 1.3.99.31 | Dshi_3508 | -
R07538 | H2O + Hydroxyspheroidenone ⇌ dioxygen + Hydroxyspheroidene | intracellular | 1.14.15.9 | Dshi_3501 | -
lycopene hydro-lyase (1-hydroxy-1,2-dihydrolycopene-forming) | H2O + spheroidene ⇌ Hydroxyspheroidene | intracellular | 4.2.1.131 | Dshi_3512 | -
R07537 | reduced ferredoxin + spheroidene + dioxygen ⇌ oxidized ferredoxin + H2O + spheroiden-2-one | intracellular | 1.14.15.9 | Dshi_3501 | -
lycopene hydro-lyase (1-hydroxy-1,2-dihydrolycopene-forming) | H2O + spheroiden-2-one ⇌ Hydroxyspheroidenone | intracellular | 4.2.1.131 | Dshi_3512 | -
R07526 | reduced ferredoxin + dioxygen + 2-oxospirilloxanthin ⇌ oxidized ferredoxin + H2O + 2,2'-dioxospirilloxanthin | intracellular | 1.-.-.-, 1.14.15.9 | Dshi_3501 | -
R07525 | reduced ferredoxin + dioxygen + spirilloxanthin ⇌ oxidized ferredoxin + H2O + 2-oxospirilloxanthin | intracellular | 1.-.-.-, 1.14.15.9 | Dshi_3501 | -
S-adenosyl-L-methionine:demethylspheroidene O-methyltransferase | H(+) + S-adenosyl-L-homocysteine + anhydrorhodovibrin ⇌ S-adenosyl-L-methionine + (3E)-3,4-didehydrorhodopin | intracellular | 2.1.1.-, 2.1.1.210 | Dshi_3515 | -
lycopene hydro-lyase (1-hydroxy-1,2-dihydrolycopene-forming) | H2O + anhydrorhodovibrin ⇌ rhodovibrin | intracellular | 4.2.1.131 | Dshi_3512 | -
lycopene hydro-lyase (1-hydroxy-1,2-dihydrolycopene-forming) | gamma-carotene + H2O ⇌ 1'-Hydroxy-gamma-carotene | intracellular | 4.2.1.131 | Dshi_3512 | -
lycopene hydro-lyase (1-hydroxy-1,2-dihydrolycopene-forming) | H2O + Chlorobactene ⇌ Hydroxychlorobactene | intracellular | 4.2.1.131 | Dshi_3512 | -
Geranylgeranyl-diphosphate:geranylgeranyl-diphosphate geranylgeranyltransferase | 2 Geranylgeranyl diphosphate ⇌ diphosphate(3-) + (1R,2R,3R)-prephytoene diphosphate | intracellular | 2.5.1.32, 2.5.1.99 | Dshi_3509 | -
prephytoene diphosphate:geranylgeranyl-diphosphate geranylgeranyltransferase | diphosphate(3-) + 15-cis-phytoene ⇌ (1R,2R,3R)-prephytoene diphosphate | intracellular | 2.5.1.32 | Dshi_3509 | -
prephytoene diphosphate:geranylgeranyl-diphosphate geranylgeranyltransferase | diphosphate(3-) + all-trans-phytoene ⇌ (1R,2R,3R)-prephytoene diphosphate | intracellular | 2.5.1.32, 2.5.1.99 | Dshi_3509 | -

Genes: Dshi_3515, Dshi_3501, Dshi_3513, Dshi_3512, Dshi_3509, Dshi_3508